One subsystem of GCF_000154205.1_ASM15420v1_genomic (zimmmermann-kogadeeva-group/GEMsembler), a genome-scale metabolic model of an organism or community that the file does not name: 56 reactions and 7 genes.

- H+ + NADH + (2E)-Dodecenoyl-[acp] => NAD + Dodecanoyl-ACP in the cytosol. Dodecanoyl-[acyl-carrier protein]:malonyl-CoA C-acyltransferase(decarboxylating, oxoacyl- and enoyl-reducing) (EC 2.3.1.85, 2.3.1.86), encoded by NZ_DS362248.1_316225_317424.
- H+ + Dodecanoyl-ACP + Malonyl-acyl-carrierprotein- => CO2 + 3-oxotetradecanoyl-acp + ACP in the cytosol. dodecanoyl-[acyl-carrier-protein]:malonyl-[acyl-carrier-protein] C-acyltransferase (decarboxylating) (EC 2.3.1.85, 2.3.1.86), encoded by NZ_DS362248.1_316225_317424 or NZ_DS362239.1_74925_76181 or NZ_DS362247.1_1990_2961 or NZ_DS362249.1_246201_245230.
- NADP + HMA <=> H+ + NADPH + 3-oxotetradecanoyl-acp in the cytosol. (3R)-3-Hydroxytetradecanoyl-[acyl-carrier-protein]:NADP+ oxidoreductase (EC 2.3.1.85, 2.3.1.86), encoded by NZ_DS362248.1_316225_317424 or NZ_DS362245.1_110771_110037.
- H2O + Dodecanoyl-ACP => H+ + ACP + ddca in the cytosol. Dodecanoyl-[acyl-carrier-protein] hydrolase (EC 3.1.2.21), encoded by NZ_DS362249.1_434499_436337.
- (R)-3-Hydroxybutanoyl-[acyl-carrier protein] => H2O + But-2-enoyl-[acyl-carrier protein] in the cytosol. (3R)-3-Hydroxybutanoyl-[acyl-carrier-protein] hydro-lyase (EC 4.2.1.59, 4.2.1.58, 4.2.1.60, 4.2.1.61), encoded by NZ_DS362220.1_84026_85408.
- H+ + NADH + But-2-enoyl-[acyl-carrier protein] => NAD + Butyryl-ACP in the cytosol. Butyryl-[acyl-carrier protein]:malonyl-CoA C-acyltransferase(decarboxylating, oxoacyl- and enoyl-reducing) (EC 2.3.1.85, 2.3.1.86), encoded by NZ_DS362248.1_316225_317424.
- H+ + Butyryl-ACP + Malonyl-acyl-carrierprotein- => CO2 + 3-Oxohexanoyl-[acp] + ACP in the cytosol. butyryl-[acyl-carrier protein]:malonyl-[acyl-carrier-protein] C-acyltransferase (decarboxylating) (EC 2.3.1.85, 2.3.1.86), encoded by NZ_DS362248.1_316225_317424 or NZ_DS362239.1_74925_76181 or NZ_DS362247.1_1990_2961 or NZ_DS362249.1_246201_245230.
- NADP + D-3-Hydroxyhexanoyl-[acp] <=> H+ + NADPH + 3-Oxohexanoyl-[acp] in the cytosol. (3R)-3-Hydroxyhexanoyl-[acyl-carrier-protein]:NADP+ oxidoreductase (EC 2.3.1.85, 2.3.1.86), encoded by NZ_DS362248.1_316225_317424 or NZ_DS362245.1_110771_110037.
- (R)-3-Hydroxyacyl-[acyl-carrier protein] <=> H2O + But-2-enoyl-[acyl-carrier protein] in the cytosol. 3-hydroxyacyl-[acyl-carrier-protein] dehydratase (n-C4:0) (EC 4.2.1.59, 4.2.1.58, 4.2.1.60, 4.2.1.61), encoded by NZ_DS362220.1_84026_85408.
- D-3-Hydroxyhexanoyl-[acp] <=> H2O + (2E)-Hexenoyl-[acp] in the cytosol. (3R)-3-Hydroxybutanoyl-[acyl-carrier-protein] hydro-lyase (EC 4.2.1.59, 4.2.1.58, 4.2.1.60, 4.2.1.61), encoded by NZ_DS362248.1_316225_317424 or NZ_DS362220.1_84026_85408.
- H+ + NADH + (2E)-Hexenoyl-[acp] => NAD + Hexanoyl-ACP in the cytosol. Hexanoyl-[acyl-carrier protein]:malonyl-CoA C-acyltransferase(decarboxylating, oxoacyl- and enoyl-reducing) (EC 2.3.1.85, 2.3.1.86), encoded by NZ_DS362248.1_316225_317424.
- H+ + Hexanoyl-ACP + Malonyl-acyl-carrierprotein- => CO2 + 3-oxooctanoyl-acp + ACP in the cytosol. hexanoyl-[acyl-carrier protein]:malonyl-[acyl-carrier-protein] C-acyltransferase (decarboxylating) (EC 2.3.1.85, 2.3.1.86), encoded by NZ_DS362248.1_316225_317424 or NZ_DS362239.1_74925_76181 or NZ_DS362247.1_1990_2961 or NZ_DS362249.1_246201_245230.
- NADP + (R)-3-Hydroxyoctanoyl-[acyl-carrier protein] <=> H+ + NADPH + 3-oxooctanoyl-acp in the cytosol. (3R)-3-Hydroxyoctanoyl-[acyl-carrier-protein]:NADP+ oxidoreductase (EC 2.3.1.85, 2.3.1.86), encoded by NZ_DS362248.1_316225_317424 or NZ_DS362245.1_110771_110037.
- R-3-hydroxypalmitoyl-acyl-carrierprotein- <=> H2O + (2E)-Hexadecenoyl-[acp] in the cytosol. (3R)-3-Hydroxypalmitoyl-[acyl-carrier-protein] hydro-lyase (EC 4.2.1.59, 4.2.1.58, 4.2.1.60, 4.2.1.61), encoded by NZ_DS362248.1_316225_317424 or NZ_DS362220.1_84026_85408.
- H+ + NADH + (2E)-Hexadecenoyl-[acp] => NAD + hexadecanoyl-acp in the cytosol. Hexadecanoyl-[acyl-carrier protein]:malonyl-CoA C-acyltransferase(decarboxylating, oxoacyl- and enoyl-reducing) (EC 2.3.1.85, 2.3.1.86), encoded by NZ_DS362248.1_316225_317424.
- (R)-3-Hydroxyoctanoyl-[acyl-carrier protein] => H2O + (2E)-Octenoyl-[acp] in the cytosol. (3R)-3-Hydroxybutanoyl-[acyl-carrier-protein] hydro-lyase (EC 4.2.1.59, 4.2.1.58, 4.2.1.60, 4.2.1.61), encoded by NZ_DS362248.1_316225_317424 or NZ_DS362220.1_84026_85408.
- H+ + NADH + (2E)-Octenoyl-[acp] => NAD + Octanoyl-ACP in the cytosol. Octanoyl-[acyl-carrier protein]:malonyl-CoA C-acyltransferase(decarboxylating, oxoacyl- and enoyl-reducing) (EC 2.3.1.85, 2.3.1.86), encoded by NZ_DS362248.1_316225_317424.
- H+ + Octanoyl-ACP + Malonyl-acyl-carrierprotein- => CO2 + 3-oxodecanoyl-acp + ACP in the cytosol. Octanoyl-[acyl-carrier protein]:malonyl-[acyl-carrier-protein] C-acyltransferase (decarboxylating) (EC 2.3.1.85, 2.3.1.86), encoded by NZ_DS362248.1_316225_317424 or NZ_DS362239.1_74925_76181 or NZ_DS362247.1_1990_2961 or NZ_DS362249.1_246201_245230.
- H+ + NADPH + 3-oxodecanoyl-acp => NADP + (R)-3-Hydroxydecanoyl-[acyl-carrier protein] in the cytosol. (3R)-3-Hydroxydecanoyl-[acyl-carrier-protein]:NADP+ oxidoreductase (EC 2.3.1.85, 2.3.1.86), encoded by NZ_DS362248.1_316225_317424 or NZ_DS362245.1_110771_110037.
- (R)-3-Hydroxydecanoyl-[acyl-carrier protein] <=> H2O + (2E)-Decenoyl-[acp] in the cytosol. (3R)-3-Hydroxybutanoyl-[acyl-carrier-protein] hydro-lyase (EC 4.2.1.59, 4.2.1.58, 4.2.1.60, 4.2.1.61), encoded by NZ_DS362248.1_316225_317424 or NZ_DS362220.1_84026_85408.
- H+ + NADH + (2E)-Decenoyl-[acp] => NAD + Decanoyl-ACP in the cytosol. Decanoyl-[acyl-carrier protein]:malonyl-CoA C-acyltransferase(decarboxylating, oxoacyl- and enoyl-reducing) (EC 2.3.1.85, 2.3.1.86), encoded by NZ_DS362248.1_316225_317424.
- H+ + Decanoyl-ACP + Malonyl-acyl-carrierprotein- => CO2 + 3-oxododecanoyl-acp + ACP in the cytosol. Decanoyl-[acyl-carrier protein]:malonyl-[acyl-carrier-protein] C-acyltransferase (decarboxylating) (EC 2.3.1.85, 2.3.1.86), encoded by NZ_DS362248.1_316225_317424 or NZ_DS362239.1_74925_76181 or NZ_DS362247.1_1990_2961 or NZ_DS362249.1_246201_245230.
- NADP + D-3-Hydroxydodecanoyl-[acp] <=> H+ + NADPH + 3-oxododecanoyl-acp in the cytosol. (3R)-3-Hydroxydodecanoyl-[acyl-carrier-protein]:NADP+ oxidoreductase (EC 2.3.1.85, 2.3.1.86), encoded by NZ_DS362248.1_316225_317424 or NZ_DS362245.1_110771_110037.
- H2O + Decanoyl-ACP => H+ + ACP + Decanoate in the cytosol. fatty-acyl-ACP hydrolase (EC 3.1.2.14), no gene assigned.
- H2O + Octanoyl-ACP => H+ + ACP + octanoate in the cytosol. fatty-acyl-ACP hydrolase (EC 3.1.2.14), no gene assigned.
- HMA <=> H2O + (2E)-Tetradecenoyl-[acp] in the cytosol. (3R)-3-Hydroxypalmitoyl-[acyl-carrier-protein] hydro-lyase (EC 4.2.1.59, 4.2.1.58, 4.2.1.60, 4.2.1.61), encoded by NZ_DS362248.1_316225_317424 or NZ_DS362220.1_84026_85408.
- H+ + NADH + (2E)-Tetradecenoyl-[acp] => NAD + Myristoyl-ACP in the cytosol. Tetradecanoyl-[acyl-carrier protein]:malonyl-CoA C-acyltransferase(decarboxylating, oxoacyl- and enoyl-reducing) (EC 2.3.1.85, 2.3.1.86), encoded by NZ_DS362248.1_316225_317424.
- H+ + Myristoyl-ACP + Malonyl-acyl-carrierprotein- => CO2 + 3-oxohexadecanoyl-acp + ACP in the cytosol. Tetradecanoyl-[acyl-carrier protein]:malonyl-[acyl-carrier-protein] C-acyltransferase (decarboxylating) (EC 2.3.1.85, 2.3.1.86), encoded by NZ_DS362248.1_316225_317424 or NZ_DS362239.1_74925_76181 or NZ_DS362247.1_1990_2961 or NZ_DS362249.1_246201_245230.
- NADP + R-3-hydroxypalmitoyl-acyl-carrierprotein- <=> H+ + NADPH + 3-oxohexadecanoyl-acp in the cytosol. (3R)-3-Hydroxypalmitoyl-[acyl-carrier-protein]:NADP+ oxidoreductase (EC 2.3.1.85, 2.3.1.86), encoded by NZ_DS362248.1_316225_317424 or NZ_DS362245.1_110771_110037.
- H2O + Myristoyl-ACP => H+ + ACP + Myristic acid in the cytosol. fatty-acyl-ACP hydrolase (EC 3.1.2.14), no gene assigned.
- NADP + (R)-3-Hydroxybutanoyl-[acyl-carrier protein] <=> H+ + NADPH + Acetoacetyl-ACP in the cytosol. (3R)-3-Hydroxybutanoyl-[acyl-carrier protein]:NADP+ oxidoreductase (EC 2.3.1.85, 2.3.1.86), encoded by NZ_DS362248.1_316225_317424 or NZ_DS362245.1_110771_110037.
- R-3-hydroxypalmitoyl-acyl-carrierprotein- <=> H2O + 2-Hexadecenoyl-[acyl-carrier protein] in the cytosol. (3R)-3-Hydroxypalmitoyl-[acyl-carrier protein] hydro-lyase (EC 4.2.1.59, 4.2.1.58, 4.2.1.60, 4.2.1.61), encoded by NZ_DS362220.1_84026_85408.
- H+ + Malonyl-acyl-carrierprotein- + cis-dec-3-enoyl-[acyl-carrier protein] => CO2 + ACP + 3-oxo-cis-dodec-5-enoyl-[acyl-carrier protein] in the cytosol. 3-oxoacyl-[acyl-carrier-protein] synthase (n-C12:1) (EC 2.3.1.179, 2.3.1.41), encoded by NZ_DS362239.1_74925_76181.
- H+ + NADPH + 3-oxo-cis-dodec-5-enoyl-[acyl-carrier protein] <=> NADP + (R)-3-hydroxy-cis-dodec-5-enoyl-[acyl-carrier protein] in the cytosol. 3-oxoacyl-[acyl-carrier-protein] reductase (n-C12:1) (EC 1.1.1.100), encoded by NZ_DS362245.1_110771_110037.
- (R)-3-hydroxy-cis-dodec-5-enoyl-[acyl-carrier protein] => H2O + trans-3-cis-5-dodecenoyl-[acyl-carrier protein] in the cytosol. 3-hydroxyacyl-[acyl-carrier-protein] dehydratase (n-C12:1) (EC 4.2.1.59, 4.2.1.58, 4.2.1.60, 4.2.1.61), encoded by NZ_DS362220.1_84026_85408.
- H+ + Malonyl-acyl-carrierprotein- + cis-dodec-5-enoyl-[acyl-carrier protein] => CO2 + ACP + 3-oxo-cis-myristol-7-eoyl-[acyl-carrier protein] in the cytosol. 3-oxoacyl-[acyl-carrier-protein] synthase (n-C14:1) (EC 2.3.1.179, 2.3.1.41), encoded by NZ_DS362239.1_74925_76181.
- H+ + NADPH + 3-oxo-cis-myristol-7-eoyl-[acyl-carrier protein] <=> NADP + (R)-3-hydroxy-cis-myristol-7-eoyl-[acyl-carrier protein] in the cytosol. 3-oxoacyl-[acyl-carrier-protein] reductase (n-C14:1) (EC 1.1.1.100), encoded by NZ_DS362245.1_110771_110037.
- (R)-3-hydroxy-cis-myristol-7-eoyl-[acyl-carrier protein] => H2O + trans-3-cis-7-myristoleoyl-[acyl-carrier protein] in the cytosol. 3-hydroxyacyl-[acyl-carrier-protein] dehydratase (n-C14:1) (EC 4.2.1.59, 4.2.1.58, 4.2.1.60, 4.2.1.61), encoded by NZ_DS362220.1_84026_85408.
- H+ + Malonyl-acyl-carrierprotein- + Tetradecenoyl-ACP => CO2 + ACP + 3-oxo-cis-palm-9-eoyl-[acyl-carrier protein] in the cytosol. 3-oxoacyl-[acyl-carrier-protein] synthase (n-C16:1) (EC 2.3.1.179, 2.3.1.41), encoded by NZ_DS362239.1_74925_76181.
- H+ + NADPH + 3-oxo-cis-palm-9-eoyl-[acyl-carrier protein] <=> NADP + (R)-3-hydroxy-cis-palm-9-eoyl-[acyl-carrier protein] in the cytosol. 3-oxoacyl-[acyl-carrier-protein] reductase (n-C16:1) (EC 1.1.1.100), encoded by NZ_DS362245.1_110771_110037.
- (R)-3-hydroxy-cis-palm-9-eoyl-[acyl-carrier protein] => H2O + trans-3-cis-9-palmitoleoyl-[acyl-carrier protein] in the cytosol. 3-hydroxyacyl-[acyl-carrier-protein] dehydratase (n-C16:1) (EC 4.2.1.59, 4.2.1.58, 4.2.1.60, 4.2.1.61), encoded by NZ_DS362220.1_84026_85408.
- H+ + Malonyl-acyl-carrierprotein- + Palmitoyl-ACP => CO2 + ACP + 3-Oxooctadecanoyl-[acyl-carrier protein] in the cytosol. 3-oxoacyl-[acyl-carrier-protein] synthase (n-C18:0) (EC 2.3.1.179, 2.3.1.41), encoded by NZ_DS362239.1_74925_76181.
- H+ + NADPH + 3-Oxooctadecanoyl-[acyl-carrier protein] <=> NADP + R-3-Hydroxyoctadecanoyl-acyl-carrierprotein- in the cytosol. 3-oxoacyl-[acyl-carrier-protein] reductase (n-C18:0) (EC 1.1.1.100), encoded by NZ_DS362245.1_110771_110037.
- R-3-Hydroxyoctadecanoyl-acyl-carrierprotein- => H2O + trans-octadec-2-enoyl-[acyl-carrier protein] in the cytosol. 3-hydroxyacyl-[acyl-carrier-protein] dehydratase (n-C18:0) (EC 4.2.1.59, 4.2.1.58, 4.2.1.60, 4.2.1.61), encoded by NZ_DS362220.1_84026_85408.
- H+ + Malonyl-acyl-carrierprotein- + Hexadecenoyl-ACP => CO2 + ACP + 3-oxo-cis-vacc-11-enoyl-[acyl-carrier protein] in the cytosol. 3-oxoacyl-[acyl-carrier-protein] synthase (n-C18:1) (EC 2.3.1.179, 2.3.1.41), encoded by NZ_DS362239.1_74925_76181.
- H+ + NADPH + 3-oxo-cis-vacc-11-enoyl-[acyl-carrier protein] <=> NADP + (R)-3-hydroxy-cis-vacc-11-enoyl-[acyl-carrier protein] in the cytosol. 3-oxoacyl-[acyl-carrier-protein] reductase (n-C18:1) (EC 1.1.1.100), encoded by NZ_DS362245.1_110771_110037.
- (R)-3-hydroxy-cis-vacc-11-enoyl-[acyl-carrier protein] => H2O + trans-3-cis-11-vacceoyl-[acyl-carrier protein] in the cytosol. 3-hydroxyacyl-[acyl-carrier-protein] dehydratase (n-C18:1) (EC 4.2.1.59, 4.2.1.58, 4.2.1.60, 4.2.1.61), encoded by NZ_DS362220.1_84026_85408.
- H2O + Octadecanoyl-ACP => H+ + ACP + ocdca in the cytosol. fatty-acyl-ACP hydrolase (EC 3.1.2.14), no gene assigned.
- 12 H+ + 8 NADPH + 4 Malonyl-acyl-carrierprotein- + Iso-C6:0 ACP => 4 CO2 + 4 H2O + 8 NADP + 4 ACP + Iso-C14:0 ACP in the cytosol. b-ketoacyl synthetase (Iso-C14:0) (EC 2.3.1.179, 2.3.1.41), encoded by NZ_DS362239.1_74925_76181.
- 12 H+ + 8 NADPH + 4 Malonyl-acyl-carrierprotein- + Iso-C7:0 ACP => 4 CO2 + 4 H2O + 8 NADP + 4 ACP + iso-C15:0 ACP in the cytosol. b-ketoacyl synthetase (Iso-C15:0) (EC 2.3.1.179, 2.3.1.41), encoded by NZ_DS362239.1_74925_76181.
- 15 H+ + 10 NADPH + 5 Malonyl-acyl-carrierprotein- + Fatty Acid (n-C5:0 ACP) => 5 CO2 + 5 H2O + 10 NADP + 5 ACP + pentadecanoyl-ACP (n-C15:0ACP) in the cytosol. b-ketoacyl synthetase (C15:0) (EC 2.3.1.179, 2.3.1.41), encoded by NZ_DS362239.1_74925_76181.
- 15 H+ + 10 NADPH + 5 Malonyl-acyl-carrierprotein- + Iso-C6:0 ACP => 5 CO2 + 5 H2O + 10 NADP + 5 ACP + Iso-C16:0 ACP in the cytosol. b-ketoacyl synthetase (Iso-C16:0) (EC 2.3.1.179, 2.3.1.41), encoded by NZ_DS362239.1_74925_76181.
- 18 H+ + 12 NADPH + 6 Malonyl-acyl-carrierprotein- + Fatty Acid (n-C5:0 ACP) => 6 CO2 + 6 H2O + 12 NADP + 6 ACP + heptadecanoyl-ACP (n-C17:0ACP) in the cytosol. b-ketoacyl synthetase (C17:0) (EC 2.3.1.179, 2.3.1.41), encoded by NZ_DS362239.1_74925_76181.
- H+ + Malonyl-acyl-carrierprotein- => CO2 + Acetyl-ACP in the cytosol. MALONYL-ACPDECARBOX-RXN (EC 2.3.1.179, 2.3.1.41), encoded by NZ_DS362239.1_74925_76181.
- H+ + Malonyl-acyl-carrierprotein- + Acetyl-ACP => CO2 + Acetoacetyl-ACP + ACP in the cytosol. Acyl-[acyl-carrier-protein]:malonyl-[acyl-carrier-protein] C-acyltransferase (decarboxylating) (EC 2.3.1.85, 2.3.1.86), encoded by NZ_DS362248.1_316225_317424 or NZ_DS362239.1_74925_76181 or NZ_DS362247.1_1990_2961 or NZ_DS362249.1_246201_245230.
- H2O + Stearoyl-[acyl-carrier protein] => H+ + ACP + ocdca in the cytosol. RXN-9548 (EC 3.1.2.14), no gene assigned.

Genes: NZ_DS362248.1_316225_317424, NZ_DS362220.1_84026_85408, NZ_DS362245.1_110771_110037, NZ_DS362239.1_74925_76181, NZ_DS362247.1_1990_2961, NZ_DS362249.1_246201_245230, NZ_DS362249.1_434499_436337

Subsystem: palmitoleate biosynthesis I (from (5Z)-dodec-5-enoate)